KBase model GCF_000325665.1: Fatty acid biosynthesis
Organism: Brachyspira pilosicoli P43/6/78
23 reactions and 14 genes.
The model file names no subsystems; reactions are grouped by the subsystem or pathway that their identifiers have in BiGG, VMH, KEGG or MetaCyc, so a group may be only a fragment of its pathway.

- ATP + H2CO3 + Holo-[carboxylase] <=> ADP + Phosphate + H+ + Carboxybiotin-carboxyl-carrier protein in the cytosol. biotin-carboxyl-carrier-protein:carbon-dioxide ligase (ADP-forming) (EC 6.3.4.14), encoded by BPP43_RS04175.
- CoA + H+ + hexadecanoyl-acp <=> Palmitoyl-CoA + ACP in the cytosol. [Acyl-carrier-protein] acetyltransferase, encoded by BPP43_RS07765.
- H+ + Malonyl-CoA + ACP <=> CoA + Malonyl-acyl-carrierprotein- in the cytosol. Malonyl-CoA:[acyl-carrier-protein] S-malonyltransferase (EC 2.3.1.39, 2.3.1.85, 2.3.1.86), encoded by BPP43_RS07765.
- Butyryl-ACP + Malonyl-acyl-carrierprotein- => CO2 + 3-Oxohexanoyl-[acp] + ACP in the cytosol. butyryl-[acyl-carrier protein]:malonyl-[acyl-carrier-protein] C-acyltransferase (decarboxylating) (EC 2.3.1.179, 2.3.1.180, 2.3.1.41), encoded by BPP43_RS05075 and BPP43_RS00325 and BPP43_RS07045.
- NADP + D-3-Hydroxyhexanoyl-[acp] <=> NADPH + 3-Oxohexanoyl-[acp] in the cytosol. (3R)-3-Hydroxyhexanoyl-[acyl-carrier-protein]:NADP+ oxidoreductase (EC 1.1.1.100, 2.3.1.85, 2.3.1.86), encoded by BPP43_RS00315 and BPP43_RS08775 and BPP43_RS11230 and BPP43_RS02995 and BPP43_RS05015.
- Acetyl-CoA + ACP <=> CoA + Acetyl-ACP in the cytosol. acetyl-CoA:[acyl-carrier-protein] S-acetyltransferase (EC 2.3.1.179, 2.3.1.180, 2.3.1.38), encoded by BPP43_RS05075 and BPP43_RS00325 and BPP43_RS07045.
- Malonyl-acyl-carrierprotein- + Acetyl-ACP => CO2 + Acetoacetyl-ACP + ACP in the cytosol. Acyl-[acyl-carrier-protein]:malonyl-[acyl-carrier-protein] C-acyltransferase (decarboxylating) (EC 2.3.1.179, 2.3.1.180, 2.3.1.41), encoded by BPP43_RS05075 and BPP43_RS00325 and BPP43_RS07045.
- NADP + (R)-3-Hydroxybutanoyl-[acyl-carrier protein] <=> NADPH + Acetoacetyl-ACP in the cytosol. (3R)-3-Hydroxybutanoyl-[acyl-carrier protein]:NADP+ oxidoreductase (EC 1.1.1.100, 2.3.1.85, 2.3.1.86), encoded by BPP43_RS00315 and BPP43_RS08775 and BPP43_RS11230 and BPP43_RS02995 and BPP43_RS05015.
- H2O + 2 NADP + CO2 + Myristoyl-ACP + ACP => 2 NADPH + 2 H+ + Dodecanoyl-ACP + Malonyl-acyl-carrierprotein- in the cytosol. fatty-acyl-ACP synthase (n-C14:0ACP), mitochondrial, no gene assigned.
- Dodecanoyl-ACP + Malonyl-acyl-carrierprotein- => CO2 + 3-oxotetradecanoyl-acp + ACP in the cytosol. dodecanoyl-[acyl-carrier-protein]:malonyl-[acyl-carrier-protein] C-acyltransferase (decarboxylating) (EC 2.3.1.179, 2.3.1.180, 2.3.1.41), encoded by BPP43_RS05075 and BPP43_RS00325 and BPP43_RS07045.
- NADP + HMA <=> NADPH + 3-oxotetradecanoyl-acp in the cytosol. (3R)-3-Hydroxytetradecanoyl-[acyl-carrier-protein]:NADP+ oxidoreductase (EC 1.1.1.100, 2.3.1.85, 2.3.1.86), encoded by BPP43_RS00315 and BPP43_RS08775 and BPP43_RS11230 and BPP43_RS02995 and BPP43_RS05015.
- H+ + Hexanoyl-ACP + Malonyl-acyl-carrierprotein- => CO2 + 3-oxooctanoyl-acp + ACP in the cytosol. hexanoyl-[acyl-carrier protein]:malonyl-[acyl-carrier-protein] C-acyltransferase (decarboxylating) (EC 2.3.1.179, 2.3.1.180, 2.3.1.41), encoded by BPP43_RS05075 and BPP43_RS00325 and BPP43_RS07045.
- NADP + (R)-3-Hydroxyoctanoyl-[acyl-carrier protein] <=> NADPH + H+ + 3-oxooctanoyl-acp in the cytosol. (3R)-3-Hydroxyoctanoyl-[acyl-carrier-protein]:NADP+ oxidoreductase (EC 1.1.1.100, 2.3.1.85, 2.3.1.86), encoded by BPP43_RS00315 and BPP43_RS08775 and BPP43_RS11230 and BPP43_RS02995 and BPP43_RS05015.
- Decanoyl-ACP + Malonyl-acyl-carrierprotein- => CO2 + 3-oxododecanoyl-acp + ACP in the cytosol. Decanoyl-[acyl-carrier protein]:malonyl-[acyl-carrier-protein] C-acyltransferase (decarboxylating) (EC 2.3.1.179, 2.3.1.180, 2.3.1.41), encoded by BPP43_RS05075 and BPP43_RS00325 and BPP43_RS07045.
- NADP + D-3-Hydroxydodecanoyl-[acp] <=> NADPH + 3-oxododecanoyl-acp in the cytosol. (3R)-3-Hydroxydodecanoyl-[acyl-carrier-protein]:NADP+ oxidoreductase (EC 1.1.1.100, 2.3.1.85, 2.3.1.86), encoded by BPP43_RS00315 and BPP43_RS08775 and BPP43_RS11230 and BPP43_RS02995 and BPP43_RS05015.
- Myristoyl-ACP + Malonyl-acyl-carrierprotein- => CO2 + 3-oxohexadecanoyl-acp + ACP in the cytosol. Tetradecanoyl-[acyl-carrier protein]:malonyl-[acyl-carrier-protein] C-acyltransferase (decarboxylating) (EC 2.3.1.179, 2.3.1.180, 2.3.1.41), encoded by BPP43_RS05075 and BPP43_RS00325 and BPP43_RS07045.
- NADP + R-3-hydroxypalmitoyl-acyl-carrierprotein- <=> NADPH + 3-oxohexadecanoyl-acp in the cytosol. (3R)-3-Hydroxypalmitoyl-[acyl-carrier-protein]:NADP+ oxidoreductase (EC 1.1.1.100, 2.3.1.85, 2.3.1.86), encoded by BPP43_RS00315 and BPP43_RS08775 and BPP43_RS11230 and BPP43_RS02995 and BPP43_RS05015.
- Octanoyl-ACP + Malonyl-acyl-carrierprotein- => CO2 + 3-oxodecanoyl-acp + ACP in the cytosol. Octanoyl-[acyl-carrier protein]:malonyl-[acyl-carrier-protein] C-acyltransferase (decarboxylating) (EC 2.3.1.179, 2.3.1.180, 2.3.1.41), encoded by BPP43_RS05075 and BPP43_RS00325 and BPP43_RS07045.
- NADP + (R)-3-Hydroxydecanoyl-[acyl-carrier protein] <=> NADPH + H+ + 3-oxodecanoyl-acp in the cytosol. (3R)-3-Hydroxydecanoyl-[acyl-carrier-protein]:NADP+ oxidoreductase (EC 1.1.1.100, 2.3.1.85, 2.3.1.86), encoded by BPP43_RS00315 and BPP43_RS08775 and BPP43_RS11230 and BPP43_RS02995 and BPP43_RS05015.
- ATP + CoA + hexadecenoate => PPi + AMP + Hexadecenoyl-CoA in the cytosol. fatty-acid--CoA ligase (hexadecenoate), peroxisomal, encoded by BPP43_RS10020 and BPP43_RS11220 and BPP43_RS04575.
- ATP + CoA + Palmitate => PPi + AMP + H+ + Palmitoyl-CoA in the cytosol. Palmitate:CoA ligase (AMP-forming) (EC 6.2.1.3), encoded by BPP43_RS10020 and BPP43_RS11220 and BPP43_RS04575.
- ATP + Acetyl-CoA + H2CO3 <=> ADP + Phosphate + H+ + Malonyl-CoA in the cytosol. Acetyl-CoA:carbon-dioxide ligase (ADP-forming) (EC 6.4.1.2), encoded by BPP43_RS09500.
- 2 H2O + NADP + Tetradecenoyl-CoA => NADPH + O2 + 2 H+ + Myristoyl-CoA in the cytosol. Myristicoyl-CoA desaturase (n-C14:0CoA -> n-C14:1CoA), no gene assigned.

Genes: BPP43_RS05075, BPP43_RS00325, BPP43_RS07045, BPP43_RS04175, BPP43_RS07765, BPP43_RS00315, BPP43_RS08775, BPP43_RS11230, BPP43_RS02995, BPP43_RS05015, BPP43_RS10020, BPP43_RS11220, BPP43_RS04575, BPP43_RS09500